One subsystem of Lactobacillus plantarum strain TL2766 (Tjmoutinho/Lactobacillus), a genome-scale metabolic model of Lactiplantibacillus plantarum: 3 reactions and 1 gene.
The model file names no subsystems; reactions are grouped by the subsystem or pathway that their identifiers have in BiGG, VMH, KEGG or MetaCyc, so a group may be only a fragment of its pathway.

- 2-Oxoglutarate + L-Isoleucine <=> L-Glutamate + 3MOP in the cytosol. L-Isoleucine:2-oxoglutarate aminotransferase (EC 2.6.1.42), encoded by 1590_._270_._peg_._126.
- 2-Oxoglutarate + L-Valine <=> L-Glutamate + 3-Methyl-2-oxobutanoate in the cytosol. L-Valine:2-oxoglutarate aminotransferase (EC 2.6.1.42, 2.6.1.6), encoded by 1590_._270_._peg_._126.
- 2-Oxoglutarate + L-Leucine <=> L-Glutamate + 4MOP in the cytosol. L-Leucine:2-oxoglutarate aminotransferase (EC 2.6.1.42, 2.6.1.6, 2.6.1.67), encoded by 1590_._270_._peg_._126.

Subsystem: Valine, leucine and isoleucine degradation